pyridine nucleotide cycling (plants) in an organism or community that the file does not name
Subsystem of 1_base (AuReMe/MeneVal), a genome-scale metabolic model of an organism or community that the file does not name. It holds 7 reactions and 14 genes.

1. NADH pyrophosphatase (NADPYROPHOSPHAT-RXN)
   NAD+ + H2O → AMP + β-nicotinamide D-ribonucleotide + 2 H+  (cytosol)
   Genes: c4953

2. Nicotinamide ribonucleotide phosphohydrolase (RXN-5841)
   β-nicotinamide D-ribonucleotide + H2O → 1-(β-D ribofuranosyl)nicotinamide + phosphate  (cytosol)
   Genes: (c2832) or (c5454) or (c4898) or (c4895) or (c0600) or (c4896 and c4898 and c4895) or (c3311)

3. N-Ribosylnicotinamide ribohydrolase (RXN-8441)
   1-(β-D ribofuranosyl)nicotinamide + H2O → D-ribofuranose + nicotinamide + H+  (cytosol)
   Genes: c0735

4. Pyrazinamidase/nicotinamidase (NICOTINAMID-RXN)
   nicotinamide + H2O → ammonium + nicotinate  (cytosol)
   Genes: (c2172) or (c4769)

5. Nicotinate phosphoribosyltransferase (NICOTINATEPRIBOSYLTRANS-RXN)
   nicotinate + ATP + 5-phospho-α-D-ribose 1-diphosphate + H2O → diphosphate + ADP + phosphate + β-nicotinate D-ribonucleotide  (cytosol)
   Genes: c1073

6. Nicotinate-nucleotide adenylyltransferase (NICONUCADENYLYLTRAN-RXN)
   ATP + H+ + β-nicotinate D-ribonucleotide → nicotinate adenine dinucleotide + diphosphate  (cytosol)
   Genes: c0730

7. NH(3)-dependent NAD(+) synthetase (NAD-SYNTH-GLN-RXN)
   ATP + L-glutamine + nicotinate adenine dinucleotide + H2O → H+ + L-glutamate + AMP + diphosphate + NAD+  (cytosol)
   Genes: c2139